Jol_et_al2012_Yeast_network_EFM_NET_analysis (tlubitz/parameter_balancing): Threonine and Lysine Metabolism
Organism: an organism or community that the file does not name
11 reactions.
The model file names no subsystems; reactions are grouped by the subsystem or pathway that their identifiers have in BiGG, VMH, KEGG or MetaCyc, so a group may be only a fragment of its pathway.

1. Homoserine kinase (HSK), EC 2.7.1.39
   atp + hom-L <-> adp + h + phom  (cytoplasm)

2. Threonine synthase (THRS), EC 4.2.3.1
   h2o + phom <-> pi + thr-L  (cytoplasm)

3. L threonine deaminase  mitochondrial (THRD_Lm), EC 4.3.1.19
   thr-L <-> 2obut + nh4  (mitochondrion)

4. Threonine aldolase (THRA), EC 4.1.2.48, 4.1.2.5
   acald + gly -> thr-L  (cytoplasm)

5. 2 methylcitrate dehydratase  mitochondrial (MCITDm)
   hcit -> b124tc + h2o  (mitochondrion)

6. Homoacontinate hydratase  mitochondrial (HACNHm), EC 4.2.1.114, 4.2.1.36
   b124tc + h2o -> hicit  (mitochondrion)

7. Homoisocitrate dehydrogenase (HICITDm), EC 1.1.1.155, 1.1.1.286, 1.1.1.87
   hicit + nad -> h + nadh + oxag  (mitochondrion)

8. Non enzymatic reaction (OXAGm), EC 1.1.1.286, 1.1.1.87
   h2o + h + oxag -> 2oxoadp + co2tot  (mitochondrion)

9. L aminoadipate semialdehyde dehydrogenase  NADPH (AASAD1), EC 1.2.1.95, 1.2.1.
   atp + h + L2aadp + nadph <-> amp + L2aadp6sa + nadp + ppi  (cytoplasm)

10. Saccharopine dehydrogenase  NADP  L glutamate forming (SACCD1), EC 1.5.1.10, 1.5.1.9
   glu-L + h + L2aadp6sa + nadph -> h2o + nadp + saccrp-L  (cytoplasm)

11. Saccharopine dehydrogenase  NAD  L lysine forming (SACCD2), EC 1.5.1.7
   h2o + nad + saccrp-L -> akg + h + lys-L + nadh  (cytoplasm)